SRR9205694.asm1 (Gibbons-Lab/2021_microbiome_course_data): Oxidative Phosphorylation
Organism: an organism or community that the file does not name
23 reactions and 26 genes.
The model file names no subsystems; reactions are grouped by the subsystem or pathway that their identifiers have in BiGG, VMH, KEGG or MetaCyc, so a group may be only a fragment of its pathway.

1. Calcium transport via ABC system, EC 3.6.3.8
   ATP [cytosol] + Calcium [extracellular space] + H2O [cytosol] => ADP [cytosol] + Calcium [cytosol] + H+ [cytosol] + Phosphate [cytosol]
   Genes: k141_19_9
   Rhea 18105, 18106; MetaNetX MNXR96434

2. Cytochrome oxidase bd (ubiquinol-8: 2 protons)
   2 H+ [cytosol] + 0.5 O2 [cytosol] + Ubiquinol-8 [cytosol] => H2O [cytosol] + 2 H+ [extracellular space] + Ubiquinone-8 [cytosol]
   Genes: k141_19_78 or k141_50_70
   MetaNetX MNXR97031

3. Cytochrome oxidase bd (ubiquinol-8: 2 protons) (periplasm)
   2 H+ [cytosol] + 0.5 O2 [cytosol] + Ubiquinol-8 [cytosol] => H2O [cytosol] + 2 H+ [periplasm] + Ubiquinone-8 [cytosol]
   Genes: k141_19_78 or (k141_19_77 and k141_19_78)
   MetaNetX MNXR97031

4. Glycerol-3-phosphate dehydrogenase (ubiquinone-8)
   Glycerol 3-phosphate + Ubiquinone-8 => Dihydroxyacetone phosphate + Ubiquinol-8  (cytosol)
   Genes: k141_54_119
   Rhea 28751, 28752; MetaNetX MNXR99880

5. Hydrogenase (ubiquinone-8: 2 protons) (periplasm)
   Hydrogen [cytosol] + 2 H+ [cytosol] + Ubiquinone-8 [cytosol] => 2 H+ [periplasm] + Ubiquinol-8 [cytosol]
   Genes: k141_35_157
   Rhea 29059, 29060; MetaNetX MNXR100753

6. L-Lactate dehydrogenase (ubiquinone), EC 1.1.2.3
   L-Lactate + Ubiquinone-8 => Pyruvate + Ubiquinol-8  (cytosol)
   Genes: k141_25_24 and k141_25_25
   MetaNetX MNXR101273

7. NADH dehydrogenase (ubiquinone-8 & 3 protons) (periplasm), EC 1.6.5.3
   4 H+ [cytosol] + NADH [cytosol] + Ubiquinone-8 [cytosol] => 3 H+ [periplasm] + NAD+ [cytosol] + Ubiquinol-8 [cytosol]
   Genes: (k141_35_149 and k141_35_151 and k141_35_152 and k141_35_155 and k141_35_157 and k141_35_158) or (k141_35_151 and k141_35_152 and k141_35_153 and k141_35_155 and k141_35_156 and k141_35_157 and k141_35_158) or (k141_35_149 and k141_35_151 and k141_35_152 and k141_35_153 and k141_35_155 and k141_35_156 and k141_35_157 and k141_35_158)
   MetaNetX MNXR101864

8. NADH dehydrogenase (ubiquinone-8 )
   H+ + NADH + Ubiquinone-8 => NAD+ + Ubiquinol-8  (cytosol)
   Genes: k141_35_149 or (k141_35_150 and k141_35_151 and k141_35_152 and k141_35_153 and k141_35_155 and k141_35_156 and k141_35_157)
   Rhea 29107, 29108; MetaNetX MNXR101872

9. NAD transhydrogenase, EC 1.6.1.1, 1.6.1.2, 1.6.1.3
   NAD+ + NADPH => NADH + NADP+  (cytosol)
   Genes: k141_60_24
   Rhea 11692, 11693; KEGG R00112; MetaNetX MNXR101898

10. Quinol monooxygenase (Ubiquinol-8)
   2 O2 + Ubiquinol-8 => 2 H+ + 2 Superoxide anion + Ubiquinone-8  (cytosol)
   Rhea 29175, 29176; MetaNetX MNXR103392

11. Succinate dehyrdogenase
   FADH2 + Ubiquinone-8 => FAD + Ubiquinol-8  (cytosol)
   Genes: k141_50_155
   MetaNetX MNXR104630

12. Succinate dehydrogenase (irreversible)
   Ubiquinone-8 + Succinate => Fumarate + Ubiquinol-8  (cytosol)
   Genes: k141_35_239 or (k141_19_117 and k141_35_239)
   Rhea 29187, 29188; MetaNetX MNXR99641

13. NAD(P) transhydrogenase (periplasm), EC 1.6.1.1
   2 H+ [periplasm] + NADH [cytosol] + NADP+ [cytosol] => 2 H+ [cytosol] + NAD+ [cytosol] + NADPH [cytosol]
   Genes: k141_60_24
   MetaNetX MNXR104805

14. Thioredoxin reductase (NADPH), EC 1.6.4.5, 1.8.1.9
   H+ + NADPH + Oxidized thioredoxin => NADP+ + Reduced thioredoxin  (cytosol)
   Genes: k141_35_278 or k141_35_495 or k141_44_36 or k141_50_197 or (k141_35_278 and k141_44_36)
   KEGG R02016; MetaNetX MNXR104766

15. Cytochrome oxidase bd (menaquinol-8: 2 protons) (periplasm)
   2 H+ [cytosol] + Menaquinol 8 [cytosol] + 0.5 O2 [cytosol] => H2O [cytosol] + 2 H+ [periplasm] + Menaquinone 8 [cytosol]
   Genes: (k141_19_77 and k141_19_78) or (k141_19_77 and k141_19_78 and k141_54_35)
   MetaNetX MNXR97032

16. Glycerol-3-phosphate dehydrogenase (menaquinone-8)
   Glycerol 3-phosphate + Menaquinone 8 => Dihydroxyacetone phosphate + Menaquinol 8  (cytosol)
   Genes: k141_54_119
   Rhea 29223, 29224; MetaNetX MNXR99881

17. L-Lactate dehydrogenase (menaquinone), EC 1.1.2.3
   L-Lactate + Menaquinone 8 => Menaquinol 8 + Pyruvate  (cytosol)
   Genes: k141_25_24 and k141_25_25
   MetaNetX MNXR101275

18. NADH dehydrogenase (menaquinone-8 & 0 protons)
   H+ + Menaquinone 8 + NADH => Menaquinol 8 + NAD+  (cytosol)
   Genes: (k141_35_151 and k141_35_155 and k141_35_156 and k141_35_157 and k141_35_158) or (k141_35_150 and k141_35_151 and k141_35_152 and k141_35_153 and k141_35_155 and k141_35_156 and k141_35_157)
   Rhea 29243, 29244; MetaNetX MNXR101863

19. NADH dehydrogenase (menaquinone-8 & 3 protons) (periplasm), EC 1.6.5.3
   4 H+ [cytosol] + Menaquinone 8 [cytosol] + NADH [cytosol] => 3 H+ [periplasm] + Menaquinol 8 [cytosol] + NAD+ [cytosol]
   Genes: (k141_35_151 and k141_35_152 and k141_35_153 and k141_35_155 and k141_35_156 and k141_35_157 and k141_35_158) or (k141_35_149 and k141_35_151 and k141_35_152 and k141_35_153 and k141_35_155 and k141_35_156 and k141_35_157 and k141_35_158)
   MetaNetX MNXR101865

20. NADPH Quinone Reductase (Menaquinone-8)
   H+ + Menaquinone 8 + NADPH => Menaquinol 8 + NADP+  (cytosol)
   Genes: k141_35_141
   Rhea 29115, 29116; MetaNetX MNXR101892

21. NADH dehydrogenase (demethylmenaquinone-8 & 3 protons) (periplasm), EC 1.6.5.3
   2-Demethylmenaquinone 8 [cytosol] + 4 H+ [cytosol] + NADH [cytosol] => 2-Demethylmenaquinol 8 [cytosol] + 3 H+ [periplasm] + NAD+ [cytosol]
   Genes: (k141_35_151 and k141_35_152 and k141_35_153 and k141_35_155 and k141_35_156 and k141_35_157 and k141_35_158) or (k141_35_149 and k141_35_151 and k141_35_152 and k141_35_153 and k141_35_155 and k141_35_156 and k141_35_157 and k141_35_158)
   MetaNetX MNXR101866

22. Tetrathionate Dehydrogenase Demethylmenaquinol 8 periplasm
   2-Demethylmenaquinol 8 [cytosol] + Tetrathionate [periplasm] => 2-Demethylmenaquinone 8 [cytosol] + 2 H+ [periplasm] + 2 Thiosulfate [periplasm]
   MetaNetX MNXR104780

23. NADH dehydrogenase (demethylmenaquinone-8 & 0 protons)
   2-Demethylmenaquinone 8 + H+ + NADH => 2-Demethylmenaquinol 8 + NAD+  (cytosol)
   Genes: (k141_35_151 and k141_35_155 and k141_35_156 and k141_35_157 and k141_35_158) or (k141_35_150 and k141_35_151 and k141_35_152 and k141_35_153 and k141_35_155 and k141_35_156 and k141_35_157)
   Rhea 30507, 30508; MetaNetX MNXR101876